model_An gapfilled from CarveMe reactions (pramotec/GSMN_chlamy): Glycolysis / Gluconeogenesis;Alanine and aspartate metabolism
Organism: an organism or community that the file does not name
5 reactions.
The model file names no subsystems; reactions are grouped by the subsystem or pathway that their identifiers have in BiGG, VMH, KEGG or MetaCyc, so a group may be only a fragment of its pathway.

reaction | equation | compartment | EC | gene rule | PMID
pyruvate dehydrogenase (lipoamide), mitochondrial irreversible | H+ + Pyruvate + Thiamine diphosphate → 2-(alpha-Hydroxyethyl)thiamine diphosphate + CO2 | mitochondria | 1.2.4.1, 2.2.1.6, 4.1.1.1 | - | -
pyruvate dehydrogenase (dihydrolipoamide acetyltransferase) | S-Acetyldihydrolipoamide + Coenzyme A ⇌ Acetyl-CoA + Dihydrolipoamide | mitochondria | 2.3.1.12, 2.3.1.168 | - | -
pyruvate dehydrogenase (acetyl-transferring) | H+ + Pyruvate + Thiamine diphosphate → 2-(alpha-Hydroxyethyl)thiamine diphosphate + CO2 | chloroplast | 1.2.4.1, 2.2.1.6, 4.1.1.1 | - | -
Pyruvate dehydrogenase (lipoamide), chloroplast irreversible | 2-(alpha-Hydroxyethyl)thiamine diphosphate + Lipoamide → S-Acetyldihydrolipoamide + Thiamine diphosphate | chloroplast | 1.2.4.1 | - | -
pyruvate dehydrogenase (dihydrolipoamide acetyltransferase), chloroplast | S-Acetyldihydrolipoamide + Coenzyme A ⇌ Acetyl-CoA + Dihydrolipoamide | chloroplast | 2.3.1.12, 2.3.1.168 | - | -